gamma-resorcylate degradation I in an organism or community that the file does not name
Subsystem of Pelethosoma_sp944332155_corn_gapFilled_adapted (ParkinsonLab/Chicken_microbiome), a genome-scale metabolic model of an organism or community that the file does not name. It holds 3 reactions and 1 gene.

1. 3-oxoadipate:NAD+ oxidoreductase, EC 1.3.1.32
   H+ + NADH + Maleylacetate → NAD + 3-Oxoadipate  (cytosol)
   Genes: k141_42_3164_1737

2. 3-oxoadipate:NADP+ oxidoreductase, EC 1.3.1.32
   H+ + NADPH + Maleylacetate → NADP + 3-Oxoadipate  (cytosol)
   Genes: k141_42_3164_1737

3. maleylacetate reductase, EC 1.3.1.32
   H+ + NADH + 5-Methylmaleylacetate → NAD + 2-Methyl-3-oxoadipate  (cytosol)
   Genes: k141_42_3164_1737